Path2Models BMID000000142441: Methane metabolism
Organism: Pseudomonas aeruginosa M18
26 reactions and 45 genes.
The model assigns no subsystems; reactions are grouped by the KEGG pathway of their KEGG reaction, so a group may be only a fragment of its pathway. Arrows are two-way because the pipeline did not curate directions.

reaction | equation | compartment | EC | gene rule | PMID
D-fructose-1,6-bisphosphate D-glyceraldehyde-3-phosphate-lyase (glycerone-phosphate-forming) | D-fructofuranose 1,6-bisphosphate(4-) <-> D-glyceraldehyde 3-phosphate + glycerone phosphate | intracellular | 4.1.2.13 | PAM18_0556 | -
D-Fructose-1,6-bisphosphate 1-phosphohydrolase | H2O + D-fructofuranose 1,6-bisphosphate(4-) <-> beta-D-fructofuranose 6-phosphate(2-) + phosphate | intracellular | 3.1.3.11 | PAM18_5224 | -
ATP:D-fructose-6-phosphate 1-phosphotransferase | H(+) + D-fructofuranose 1,6-bisphosphate(4-) + ADP <-> ATP + beta-D-fructofuranose 6-phosphate(2-) | intracellular | 2.7.1.11 | PAM18_5224 | -
3-Phosphoserine:2-oxoglutarate aminotransferase | 2-oxoglutarate + O-phospho-L-serine <-> 3-phospho-hydroxypyruvate + L-glutamate | intracellular | 2.6.1.52 | PAM18_1805 | -
3-Phospho-D-glycerate:NAD+ 2-oxidoreductase | H(+) + NADH(2-) + 3-phospho-hydroxypyruvate <-> 3-phospho-D-glycerate + NAD(+) | intracellular | 1.1.1.95 | PAM18_0312 | -
2-Phospho-D-glycerate 2,3-phosphomutase | 3-phospho-D-glycerate <-> 2-phospho-D-glycerate | intracellular | 5.4.2.1, 5.4.2.4 | PAM18_5245 | -
2-phospho-D-glycerate hydro-lyase (phosphoenolpyruvate-forming) | H2O + phosphoenolpyruvate <-> 2-phospho-D-glycerate | intracellular | 4.2.1.11 | PAM18_1311 | -
D-Glycerate:NAD+ 2-oxidoreductase | H(+) + NADH(2-) + 3-hydroxypyruvate <-> D-glycerate + NAD(+) | intracellular | 1.1.1.26, 1.1.1.29, 1.1.1.79, 1.1.1.81 | PAM18_3632 | -
Formaldehyde:NAD+ oxidoreductase | H2O + formaldehyde + NAD(+) <-> 2 H(+) + NADH(2-) + formate | intracellular | 1.2.1.22, 1.2.1.24, 1.2.1.3, 1.2.1.32, 1.2.1.46, 1.5.1.12 | PAM18_5541 | -
Formate:NAD+ oxidoreductase | formate + NAD(+) <-> NADH(2-) + CO(2) | intracellular | 1.2.1.2 | PAM18_4919 or PAM18_4920 or PAM18_4921 or PAM18_4922 | -
phosphate:oxaloacetate carboxy-lyase (adding phosphate;phosphoenolpyruvate-forming) | H(+) + oxaloacetate + phosphate <-> CO(2) + H2O + phosphoenolpyruvate | intracellular | 4.1.1.31 | PAM18_1259 or PAM18_5311 | -
pyruvate:ferredoxin 2-oxidoreductase (CoA-acetylating) | H(+) + CO(2) + reduced ferredoxin + acetyl-CoA(4-) <-> CoA + oxidized ferredoxin + pyruvate | intracellular | 1.2.7.-, 1.2.7.1 | PAM18_0785 or PAM18_0786 or PAM18_0787 or PAM18_1548 or PAM18_1549 or PAM18_1550 or PAM18_2790 or PAM18_3460 or PAM18_4940 or PAM18_5129 or PAM18_5130 | -
ATP:pyruvate,water phosphotransferase | H2O + pyruvate + ATP <-> 2 H(+) + AMP + phosphoenolpyruvate + phosphate | intracellular | 2.7.9.2 | PAM18_3276 or PAM18_3633 or PAM18_4419 | -
formate:NADP+ oxidoreductase | formate + NADP(+) <-> CO(2) + NADPH | intracellular | 1.2.1.2, 1.2.1.43 | PAM18_4919 or PAM18_4920 or PAM18_4921 or PAM18_4922 | -
S-(hydroxymethyl)glutathione dehydrogenase | H(+) + NADH(2-) + S-formylglutathionate(1-) <-> S-(hydroxymethyl)glutathione(1-) + NAD(+) | intracellular | 1.-.-.-, 1.1.1.284 | PAM18_1317 | -
methanol:NAD+ oxidoreductase | H(+) + NADH(2-) + formaldehyde <-> methanol + NAD(+) | intracellular | 1.1.1.244 | PAM18_0694 or PAM18_2892 or PAM18_4707 | -
Methanol:oxygen oxidereductase | hydrogen peroxide + formaldehyde <-> methanol + dioxygen | intracellular | 1.1.3.13 | PAM18_0694 or PAM18_2892 or PAM18_4707 | -
methanol:ferricytochrome-c oxidoreductase | 2 H(+) + 2 ferrocytochrome c + formaldehyde <-> methanol + 2 ferricytochrome c | intracellular | 1.1.2.7 | PAM18_0694 or PAM18_2892 or PAM18_4707 | -
S-Formylglutathione hydrolase | H2O + S-formylglutathionate(1-) <-> H(+) + formate + glutathione | intracellular | 3.1.2.12 | PAM18_1318 | -
O-phospho-L-serine phosphohydrolase | H2O + O-phospho-L-serine <-> L-serine + phosphate | intracellular | 3.1.3.2, 3.1.3.26, 3.1.3.3, 3.1.3.8 | PAM18_3289 or PAM18_5071 | -
5,10-Methylenetetrahydrofolate:glycine hydroxymethyltransferase | (6R)-5,10-methylenetetrahydrofolate + H2O + glycine <-> L-serine + (6S)-5,6,7,8-tetrahydrofolate | intracellular | 2.1.2.1 | PAM18_2589 or PAM18_4696 or PAM18_5535 or PAM18_2591 or PAM18_5333 | -
5,10-methylenetetrahydromethanopterin:glycine hydroxymethyltransferase | H2O + glycine + 5,10-methylenetetrahydromethanopterin(3-) <-> L-serine + 5,6,7,8-tetrahydromethanopterin(3-) | intracellular | 2.1.2.-, 2.1.2.1 | PAM18_2589 or PAM18_4696 or PAM18_5535 | -
L-Serine:glyoxylate aminotransferase | L-serine + glyoxylate <-> glycine + 3-hydroxypyruvate | intracellular | 2.6.1.45 | PAM18_2589 or PAM18_4696 or PAM18_5535 | -
acetyl-CoA:phosphate acetyltransferase | CoA + acetyl phosphate(2-) <-> acetyl-CoA(4-) + phosphate | intracellular | 2.3.1.8 | PAM18_4206 | -
Acetate:CoA ligase (AMP-forming) | diphosphate(3-) + AMP + acetyl-CoA(4-) <-> CoA + acetate + ATP | intracellular | 6.2.1.1 | PAM18_2483 or PAM18_4152 or PAM18_4841 | -
ATP:acetate phosphotransferase | acetyl phosphate(2-) + ADP <-> acetate + ATP | intracellular | 2.7.2.1, 2.7.2.15 | PAM18_4205 | -